One subsystem of AGORA 1.03 Brevibacillus agri BAB-2500, a genome-scale metabolic model of Brevibacillus agri BAB-2500: 54 reactions and 36 genes.

- CMP + 2 proton + Plasmenylethanolamine ⇌ 1-Alkenyl-2-acylglycerol + CDP-ethanolamine(1-) in the cytosol. R07384, encoded by g.25856.CDS.3622.
- N-Acetyl-beta-D-mannosaminyl-1,4-N-acetyl-D- glucosaminyldiphosphoundecaprenol + 45 CDPglycerol ⇌ 45 CMP + 45 proton + Prenol-45n teichoic acid in the cytosol. CDP-glycerol polyglycerophosphate glycerophosphotransferase, encoded by unknown gene.
- 45 D-alanine + 45 ATP + Prenol-45n teichoic acid → 45 AMP + 45 Water + 45 Diphosphate + Prenol-45n teichoic acid-alanine substituted in the cytosol. D-alanine-polyphosphoribitol ligase, encoded by unknown gene.
- Peptidoglycan polymer (n-1 subunits) + Prenol-45n teichoic acid-alanine substituted ⇌ glycerol teichoic acid (n=45), linked, D-ala substituted + Undecaprenyl phosphate in the cytosol. Teichoic acid D-alanine substituted export, encoded by unknown gene.
- UDP-N-acetyl-alpha-D-glucosamine(2-) + Undecaprenyl phosphate → UMP + Undecaprenyl diphospho N-acetyl-glucosamine in the cytosol. UDP-N-acetylglucosamine:undecaprenylphosphate N-acetylglucosamine -1-phosphate transferase, encoded by g.25856.CDS.2310 or g.25856.CDS.5369 or g.25856.CDS.2086 or g.25856.CDS.5275.
- Water + 30 UDP-N-acetyl-D-galactosamine(2-) + 30 UDPglucose ⇌ minor teichoic acid (acetylgalactosamine glucose phosphate, n=30) + 30 UDP + 30 UMP in the cytosol. Minor teichoic acid synthesis (n=30), encoded by unknown gene.
- UDP-N-acetylmuramoyl-L-alanyl-gamma-D-glutamyl-L-lysyl-D-alanyl-D-alanine + Undecaprenyl phosphate → Undecaprenyl-diphospho-N-acetylmuramoyl-L-alanyl-gamma-D-glutamyl-L-lysyl-D-alanyl-D-alanine + UMP in the cytosol. phospho-N-acetylmuramoyl-pentapeptide-transferase (gamma-glutamate) (EC 2.7.8.13), encoded by g.25856.CDS.3622.
- Undecaprenyl-diphospho-N-acetylmuramoyl-L-alanyl-gamma-D-glutamyl-L-lysyl-D-alanyl-D-alanine + UDP-N-acetyl-alpha-D-glucosamine(2-) → proton + Undecaprenyl-diphospho-N-acetylmuramoyl-(N-acetylglucosamine)-L-alanyl-gamma-D-glutamyl-L-lysyl-D-alanyl-D-alanine + UDP in the cytosol. UDP-N-acetylglucosamine-N-acetylmuramyl-(pentapeptide)pyrophosphoryl-undecaprenol N-acetylglucosamine transferase (EC 2.4.1.227), encoded by g.25856.CDS.3074 or g.25856.CDS.168.
- ATP + Ammonium + Undecaprenyl-diphospho-N-acetylmuramoyl-(N-acetylglucosamine)-L-alanyl-gamma-D-glutamyl-L-lysyl-D-alanyl-D-alanine → ADP + proton + hydrogenphosphate + Undecaprenyl-diphospho-N-acetylmuramoyl-(N-acetylglucosamine)-L-alanyl-D-isoglutaminyl-L-lysyl-D-alanyl-D-alanine in the cytosol. glutamine synthetase (uaaGgla) (EC 6.3.1.2, 6.3.5.-), encoded by g.25856.CDS.4901 or g.25856.CDS.4533.
- Undecaprenyl phosphate + UDP-N-acetylmuramoyl-L-alanyl-D-glutamyl-meso-2,6-diaminopimeloyl-D-alanyl-D-alanine → Undecaprenyl-diphospho-N-acetylmuramoyl-L-alanyl-D-glutamyl-meso-2,6-diaminopimeloyl-D-alanyl-D-alanine + UMP in the cytosol. phospho-N-acetylmuramoyl-pentapeptide-transferase (meso-2,6-diaminopimelate) (EC 2.7.8.13), encoded by g.25856.CDS.3622.
- UDP-N-acetyl-alpha-D-glucosamine(2-) + Undecaprenyl-diphospho-N-acetylmuramoyl-L-alanyl-D-glutamyl-meso-2,6-diaminopimeloyl-D-alanyl-D-alanine → proton + Undecaprenyl-diphospho-N-acetylmuramoyl-(N-acetylglucosamine)-L-ala-D-glu-meso-2,6-diaminopimeloyl-D-ala-D-ala + UDP in the cytosol. UDP-N-acetylglucosamine-N-acetylmuramyl-(pentapeptide)pyrophosphoryl-undecaprenol N-acetylglucosamine transferase (EC 2.4.1.227), encoded by g.25856.CDS.168 or g.25856.CDS.3074.
- ATP + Ammonium + Undecaprenyl-diphospho-N-acetylmuramoyl-(N-acetylglucosamine)-L-ala-D-glu-meso-2,6-diaminopimeloyl-D-ala-D-ala → ADP + proton + hydrogenphosphate + Undecaprenyl-diphospho-N-acetylmuramoyl-(N-acetylglucosamine)-L-alanyl-D-glutaminyl-meso-2,6-diaminopimeloyl-D-alanyl-D-alanine in the cytosol. glutamine synthetase (uaagmda) (EC 6.3.1.2), encoded by g.25856.CDS.4901 or g.25856.CDS.4533.
- Peptidoglycan polymer (n-1 subunits) + proton + Undecaprenyl-diphospho-N-acetylmuramoyl-(N-acetylglucosamine)-L-ala-D-glu-meso-2,6-diaminopimeloyl-D-ala-D-ala → Peptidoglycan polymer (n subunits) + carbon dioxide + Undecaprenyl diphosphate in the cytosol. Peptidoglycan subunit synthesis, encoded by g.25856.CDS.2516 or g.25856.CDS.860 or g.25856.CDS.5196 or g.25856.CDS.3419 or g.25856.CDS.60.
- Water + Undecaprenyl diphosphate → proton + hydrogenphosphate + Undecaprenyl phosphate in the cytosol. undecaprenyl-diphosphatase, encoded by g.25856.CDS.1096 or g.25856.CDS.3699.
- Peptidoglycan polymer (n-1 subunits) + Prenol-45n teichoic acid-glucose substituted ⇌ glycerol teichoic acid (n=45), linked, glucose substituted + Undecaprenyl phosphate in the cytosol. Teichoic acid glucose substituted export, encoded by unknown gene.
- Peptidoglycan polymer (n-1 subunits) + Prenol-45n teichoic acid ⇌ glycerol teichoic acid (n=45), linked, unsubstituted + Undecaprenyl phosphate in the cytosol. Teichoic acid unsubstituted export, encoded by unknown gene.
- Prenol-45n teichoic acid + 45 UDPglucose ⇌ 45 proton + Prenol-45n teichoic acid-glucose substituted + 45 UDP in the cytosol. Polyglycerol-phosphate alpha-glucosyltransferase, encoded by unknown gene.
- Ethanolamine → acetaldehyde + Ammonium in the cytosol. Ethanolamine ammonia-lyase (EC 4.3.1.7), encoded by ((g.25856.CDS.390 or g.25856.CDS.4049)) or ((g.25856.CDS.4554 or g.25856.CDS.53)) or ((g.25856.CDS.4005)).
- Acetyl-CoA + D-Glucosamine 1-phosphate → N-Acetyl-D-glucosamine 1-phosphate + Coenzyme A + proton in the cytosol. glucosamine-1-phosphate N-acetyltransferase (EC 2.3.1.157, 2.3.1.4), encoded by 1246477.3.peg.1185 or 1246477.3.peg.2683.
- ATP + Ammonium + Undecaprenyl-diphospho-N-acetylmuramoyl-(N-acetylglucosamine)-L-alanyl-D-glutamyl-L-lysyl-D-alanyl-D-alanine → ADP + proton + hydrogenphosphate + Undecaprenyl-diphospho-N-acetylmuramoyl-(N-acetylglucosamine)-L-alanyl-D-glutaminyl-L-lysyl-D-alanyl-D-alanine in the cytosol. glutamine synthetase (uaaAgld) (EC 6.3.1.2), encoded by g.25856.CDS.4901 or g.25856.CDS.4533.
- 3-hydroxyadipyl-CoA + Nicotinamide adenine dinucleotide → 2 proton + Nicotinamide adenine dinucleotide - reduced + 3-Oxoadipyl-CoA in the cytosol. 3-hydroxybutyryl-CoA dehydrogenase, no gene assigned.
- Glycerol 3-phosphate + fa6coa,Iso-C16:0 CoA Isohexadecanoyl-CoA ⇌ 1-hexadecanoyl-sn-glycerol 3-phosphate + Coenzyme A in the cytosol. Hexadecanoyl(palmitoyl)-glycerol-3-phosphate O-acyltransferase, encoded by (g.25856.CDS.2033) and (g.25856.CDS.4067).
- 1,2-Diisoheptadecanoyl-sn-glycerol + UDPglucose ⇌ proton + Monoglucosyl-1,2 diisoheptadecanoylglycerol + UDP in the cytosol. isoheptadecanoyl-UDP-glucosyltransferase (monoglucosyl), encoded by unknown gene.
- Monoglucosyl-1,2 diisoheptadecanoylglycerol + UDPglucose ⇌ Diglucosyl-1,2 diisoheptadecanoylglycerol + proton + UDP in the cytosol. isoheptadecanoyl-UDP-glucosyltransferase (diglucosyl), encoded by unknown gene.
- 24 CDPglycerol + Diglucosyl-1,2 diisoheptadecanoylglycerol ⇌ 24 CMP + 24 proton + Isoheptadecanoyllipoteichoic acid (n=24), linked, unsubstituted in the cytosol. isoheptadecanoyl-lipoteichoic acid synthesis (n=24), linked, unsubstituted, encoded by unknown gene.
- Isoheptadecanoyllipoteichoic acid (n=24), linked, unsubstituted + 24 UDPglucose ⇌ 24 proton + Isoheptadecanoyllipoteichoic acid (n=24), linked, glucose substituted + 24 UDP in the cytosol. Isoheptadecanoyl-lipoteichoic acid synthesis n=24 linked glucose substituted, encoded by unknown gene.
- 24 D-alanine + 24 ATP + Isoheptadecanoyllipoteichoic acid (n=24), linked, unsubstituted → 24 AMP + 24 Water + Isoheptadecanoyllipoteichoic acid (n=24), linked, D-alanine substituted + 24 Diphosphate in the cytosol. Isoheptadecanoyl-lipoteichoic acid synthesis n=24 unlinked D-alanine substituted, encoded by unknown gene.
- Isoheptadecanoyllipoteichoic acid (n=24), linked, unsubstituted + 24 UDP-N-acetyl-alpha-D-glucosamine(2-) ⇌ 24 proton + Isoheptadecanoyllipoteichoic acid (n=24), linked, N-acetyl-D-glucosamine + 24 UDP in the cytosol. isoheptadecanoyl-lipoteichoic acid synthesis (n=24), linked, N-acetylglucosamine substituted, encoded by g.25856.CDS.2310 or g.25856.CDS.2086 or g.25856.CDS.5369 or g.25856.CDS.5275.
- D-Glucosamine 1-phosphate ⇌ D-Glucosamine 6-phosphate in the cytosol. phosphoglucosamine mutase (EC 5.4.2.10), encoded by 1246477.3.peg.3149 or 1246477.3.peg.3742.
- Glycerol 3-phosphate + Stearoyl-CoA (n-C18:0CoA) → 1-octadecanoyl-sn-glycerol 3-phosphate + Coenzyme A in the cytosol. Stearoyl-glycerol-3-phosphate O-acyltransferase, encoded by (g.25856.CDS.4067) and (g.25856.CDS.2033).
- 1,2-Diacyl-sn-glycerol (dioctadecanoyl, n-C18:0) + UDPglucose → proton + Monoglucosyl-1,2 distearoylglycerol + UDP in the cytosol. Stearoyl-UDP-glucosyltransferase monoglucosyl, encoded by unknown gene.
- Monoglucosyl-1,2 distearoylglycerol + UDPglucose → Diglucosyl-1,2 distearoylglycerol + proton + UDP in the cytosol. Stearoyl-UDP-glucosyltransferase diglucosyl, encoded by unknown gene.
- 24 CDPglycerol + Diglucosyl-1,2 distearoylglycerol ⇌ 24 CMP + 24 proton + Stearoyllipoteichoic acid (n=24), linked, unsubstituted in the cytosol. stearoyl-lipoteichoic acid synthesis (n=24), linked, unsubstituted, encoded by unknown gene.
- Stearoyllipoteichoic acid (n=24), linked, unsubstituted + 24 UDPglucose ⇌ 24 proton + Stearoyllipoteichoic acid (n=24), linked, glucose substituted + 24 UDP in the cytosol. Stearoyl-lipoteichoic acsd synthesis n=24 linked glucose substituted, encoded by unknown gene.
- 24 D-alanine + 24 ATP + Stearoyllipoteichoic acid (n=24), linked, unsubstituted → 24 AMP + 24 Water + 24 Diphosphate + Stearoyllipoteichoic acid (n=24), linked, D-alanine substituted in the cytosol. Stearoyl-lipoteichoic acid synthesis n=24 unlinked D-alanine substituted, encoded by unknown gene.
- Stearoyllipoteichoic acid (n=24), linked, unsubstituted + 24 UDP-N-acetyl-alpha-D-glucosamine(2-) ⇌ 24 proton + Stearoyllipoteichoic acid (n=24), linked, N-acetyl-D-glucosamine + 24 UDP in the cytosol. stearoyl-lipoteichoic acid synthesis (n=24), linked, N-acetylglucosamine substituted, encoded by g.25856.CDS.2086 or g.25856.CDS.5369 or g.25856.CDS.5275 or g.25856.CDS.2310.
- Glycerol 3-phosphate + Tetradecanoyl-CoA (n-C14:0CoA) ⇌ 1-tetradecanoyl-sn-glycerol 3-phosphate + Coenzyme A in the cytosol. Tetradecanoyl-CoA(myristoyl)-glycerol-3-phosphate O-acyltransferase, encoded by (g.25856.CDS.2033) and (g.25856.CDS.4067).
- 24 CDPglycerol + Diglucosyl-1,2 dianteisoheptadecanoylglycerol ⇌ Anteisoheptadecanoyllipoteichoic acid (n=24), linked, unsubstituted + 24 CMP + 24 proton in the cytosol. anteisoheptadecanoyl-lipoteichoic acid synthesis (n=24), linked, unsubstituted, encoded by unknown gene.
- Anteisoheptadecanoyllipoteichoic acid (n=24), linked, unsubstituted + 24 UDPglucose ⇌ Anteisoheptadecanoyllipoteichoic acid (n=24), linked, glucose substituted + 24 proton + 24 UDP in the cytosol. Anteisoheptadecanoyl-lipoteichoic acid synthesis n=24 linked glucose substituted, encoded by unknown gene.
- Anteisoheptadecanoyllipoteichoic acid (n=24), linked, unsubstituted + 24 D-alanine + 24 ATP → Anteisoheptadecanoyllipoteichoic acid (n=24), linked, D-alanine substituted + 24 AMP + 24 Water + 24 Diphosphate in the cytosol. Anteisoheptadecanoyl-lipoteichoic acid synthesis n=24 unlinked D-alanine substituted, encoded by unknown gene.
- Anteisoheptadecanoyllipoteichoic acid (n=24), linked, unsubstituted + 24 UDP-N-acetyl-alpha-D-glucosamine(2-) ⇌ Anteisoheptadecanoyllipoteichoic acid (n=24), linked, N-acetyl-D-glucosamine + 24 proton + 24 UDP in the cytosol. anteisoheptadecanoyl-lipoteichoic acid synthesis (n=24), linked, N-acetylglucosamine substituted, encoded by g.25856.CDS.5275 or g.25856.CDS.5369 or g.25856.CDS.2086 or g.25856.CDS.2310.
- Myristoyllipoteichoic acid (n=24), linked, unsubstituted + 24 UDP-N-acetyl-alpha-D-glucosamine(2-) ⇌ 24 proton + Myristoyllipoteichoic acid (n=24), linked, N-acetyl-D-glucosamine + 24 UDP in the cytosol. myristoyl-lipoteichoic acid synthesis (n=24), linked, N-acetylglucosamine substituted, encoded by g.25856.CDS.5369 or g.25856.CDS.2086 or g.25856.CDS.5275 or g.25856.CDS.2310.
- Palmitoyllipoteichoic acid (n=24), linked, unsubstituted + 24 UDP-N-acetyl-alpha-D-glucosamine(2-) ⇌ 24 proton + Palmitoyllipoteichoic acid (n=24), linked, N-acetyl-D-glucosamine + 24 UDP in the cytosol. palmitoyl-lipoteichoic acid synthesis (n=24), linked, N-acetylglucosamine substituted, encoded by g.25856.CDS.2086 or g.25856.CDS.5369 or g.25856.CDS.5275 or g.25856.CDS.2310.
- Anteisopentadecanoyllipoteichoic acid (n=24), linked, unsubstituted + 24 UDP-N-acetyl-alpha-D-glucosamine(2-) ⇌ Anteisopentadecanoyllipoteichoic acid (n=24), linked, N-acetyl-D-glucosamine + 24 proton + 24 UDP in the cytosol. anteisopentadecanoyl-lipoteichoic acid synthesis (n=24), linked, N-acetylglucosamine substituted, encoded by g.25856.CDS.2310 or g.25856.CDS.2086 or g.25856.CDS.5369 or g.25856.CDS.5275.
- Isotetradecanoyllipoteichoic acid (n=24), linked, unsubstituted + 24 UDP-N-acetyl-alpha-D-glucosamine(2-) ⇌ 24 proton + Isotetradecanoyllipoteichoic acid (n=24), linked, N-acetyl-D-glucosamine + 24 UDP in the cytosol. isotetradecanoyl-lipoteichoic acid synthesis (n=24), linked, N-acetylglucosamine substituted, encoded by g.25856.CDS.2310 or g.25856.CDS.5369 or g.25856.CDS.2086 or g.25856.CDS.5275.
- Isopentadecanoyllipoteichoic acid (n=24), linked, unsubstituted + 24 UDP-N-acetyl-alpha-D-glucosamine(2-) ⇌ 24 proton + Isopentadecanoyllipoteichoic acid (n=24), linked, N-acetyl-D-glucosamine + 24 UDP in the cytosol. isopentadecanoyl-lipoteichoic acid synthesis (n=24), linked, N-acetylglucosamine substituted, encoded by g.25856.CDS.2310 or g.25856.CDS.5275 or g.25856.CDS.5369 or g.25856.CDS.2086.
- Isohexadecanoyllipoteichoic acid (n=24), linked, unsubstituted + 24 UDP-N-acetyl-alpha-D-glucosamine(2-) ⇌ 24 proton + Isohexadecanoyllipoteichoic acid (n=24), linked, N-acetyl-D-glucosamine + 24 UDP in the cytosol. isohexadecanoyl-lipoteichoic acid synthesis (n=24), linked, N-acetylglucosamine substituted, encoded by g.25856.CDS.2310 or g.25856.CDS.2086 or g.25856.CDS.5369 or g.25856.CDS.5275.
- proton + Nicotinamide adenine dinucleotide phosphate - reduced + UDP-N-acetyl-3-O-(1-carboxyvinyl)-D-glucosamine → Nicotinamide adenine dinucleotide phosphate + UDP-N-acetylmuramate in the cytosol. UDP-N-acetylenolpyruvoylglucosamine reductase (EC 1.3.1.98), encoded by g.25856.CDS.3489.
- L-alanine + ATP + UDP-N-acetylmuramate → ADP + proton + hydrogenphosphate + UDP-N-acetylmuramoyl-L-alanine in the cytosol. UDP-N-acetylmuramoyl-L-alanine synthetase (EC 6.3.2.8), encoded by g.25856.CDS.299.
- ATP + D-Glutamate + UDP-N-acetylmuramoyl-L-alanine → ADP + proton + hydrogenphosphate + UDP-N-acetylmuramoyl-L-alanyl-D-glutamate in the cytosol. UDP-N-acetylmuramoyl-L-alanyl-D-glutamate synthetase (EC 6.3.2.9), encoded by g.25856.CDS.3785.
- meso-2,6-Diaminoheptanedioate + ATP + UDP-N-acetylmuramoyl-L-alanyl-D-glutamate → ADP + proton + hydrogenphosphate + UDP-N-acetylmuramoyl-L-alanyl-D-gamma-glutamyl-meso-2,6-diaminopimelate in the cytosol. UDP-N-acetylmuramoyl-L-alanyl-D-glutamyl-meso-2,6-diaminopimelate synthetase (EC 6.3.2.13), encoded by g.25856.CDS.3646.
- D-Alanyl-D-alanine + ATP + UDP-N-acetylmuramoyl-L-alanyl-D-gamma-glutamyl-meso-2,6-diaminopimelate → ADP + proton + hydrogenphosphate + UDP-N-acetylmuramoyl-L-alanyl-D-glutamyl-meso-2,6-diaminopimeloyl-D-alanyl-D-alanine in the cytosol. UDP-N-acetylmuramoyl-L-alanyl-D-glutamyl-meso-2,6-diaminopimeloyl-D-alanyl-D-alanine synthetase (EC 6.3.2.10), encoded by g.25856.CDS.3219 or g.25856.CDS.3354.
- Farnesyl diphosphate + 8 Isopentenyl diphosphate → 8 Diphosphate + Undecaprenyl diphosphate in the cytosol. Undecaprenyl diphosphate synthase (EC 2.5.1, 2.5.1.31, 2.5.1.), encoded by g.25856.CDS.4994.
- 2-Octaprenyl-6-methoxy-1,4-benzoquinone + S-Adenosyl-L-methionine → 2-Octaprenyl-3-methyl-6-methoxy-1,4-benzoquinone + S-Adenosyl-L-homocysteine + proton in the cytosol. URFGTT (EC 2.1.1.163, 2.1.1.201), encoded by g.25856.CDS.1394 or g.25856.CDS.2548.

Subsystem: Cell wall biosynthesis